# Cardiolipin Biosynthesis CL(18:0/16:0/18:1(9Z)/18:1(11Z)) (SMP0093418, PW094439)

Organism: Rattus norvegicus
Category: Metabolic

## Summary
Cardiolipin (CL) is an important component of the inner mitochondrial membrane where it constitutes about 20% of the total lipid composition. It is essential for the optimal function of numerous enzymes that are involved in mitochondrial energy metabolism (Wikipedia). Cardiolipin biosynthesis occurs mainly in the mitochondria, but there also exists an alternative synthesis route for CDP-diacylglycerol that takes place in the endoplasmic reticulum. This second route may supplement this pathway. All membrane-localized enzymes are coloured dark green in the image. First, dihydroxyacetone phosphate (or glycerone phosphate) from glycolysis is used by the cytosolic enzyme glycerol-3-phosphate dehydrogenase [NAD(+)] to synthesize sn-glycerol 3-phosphate. Second, the mitochondrial outer membrane enzyme glycerol-3-phosphate acyltransferase esterifies an acyl-group to the sn-1 position of sn-glycerol 3-phosphate to form 1-acyl-sn-glycerol 3-phosphate (lysophosphatidic acid or LPA). Third, the enzyme 1-acyl-sn-glycerol-3-phosphate acyltransferase converts LPA into phosphatidic acid (PA or 1,2-diacyl-sn-glycerol 3-phosphate) by esterifying an acyl-group to the sn-2 position of the glycerol backbone. PA is then transferred to the inner mitochondrial membrane to continue cardiolipin synthesis. Fourth, magnesium-dependent phosphatidate cytidylyltransferase catalyzes the conversion of PA into CDP-diacylglycerol. Fifth, CDP-diacylglycerol--glycerol-3-phosphate 3-phosphatidyltransferase synthesizes phosphatidylglycerophosphate (PGP). Sixth, phosphatidylglycerophosphatase and protein-tyrosine phosphatase dephosphorylates PGP to form phosphatidylglycerol (PG). Last, cardiolipin synthase catalyzes the synthesis of cardiolipin by transferring a phosphatidyl group from a second CDP-diacylglycerol to PG. It requires a divalent metal cation cofactor.

## Proteins
Phosphatidate cytidylyltransferase (Cds2, G3V8W2); Phosphatidylglycerophosphatase and protein-tyrosine phosphatase 1 (Ptpmt1, G3V7B6); CDP-diacylglycerol--glycerol-3-phosphate 3-phosphatidyltransferase (Pgs1, D4A5W8); Cardiolipin synthase (CMP-forming) (Crls1, Q5U2V5); Glycerol-3-phosphate dehydrogenase [NAD(+)] (Gpd1l, D3ZAP9); Glycerol-3-phosphate acyltransferase 2, mitochondrial (Gpat2, D3ZI76); 1-acylglycerol-3-phosphate O-acyltransferase 1

## Metabolites
CDP-DG(18:0/16:0); CDP-DG(18:1(9Z)/18:1(11Z)); CL(18:0/16:0/18:1(9Z)/18:1(11Z)); Coenzyme A; Cytidine monophosphate; Cytidine triphosphate; Dihydroxyacetone phosphate; Glycerol 3-phosphate; Hydrogen Ion; LPA(18:0/0:0); NAD; NADH; PA(18:0/16:0); PG(18:0/16:0); PGP(18:0/16:0); Palmityl-CoA; Phosphate; Pyrophosphate; Stearoyl-CoA; Water

## Reactions
1. NADH + Dihydroxyacetone phosphate + Hydrogen Ion => NAD + Glycerol 3-phosphate; enzyme: Glycerol-3-phosphate dehydrogenase [NAD(+)], cytoplasmic (Gpd1l)
2. Stearoyl-CoA + Glycerol 3-phosphate => Coenzyme A + LPA(18:0/0:0); enzyme: Glycerol-3-phosphate acyltransferase 2, mitochondrial (Gpat2)
3. LPA(18:0/0:0) + Palmityl-CoA => Coenzyme A + PA(18:0/16:0); enzyme: 1-acylglycerol-3-phosphate O-acyltransferase 1
4. Transport: PA(18:0/16:0) [Mitochondrial Outer Membrane] => PA(18:0/16:0) [Mitochondrial Inner Membrane]
5. Cytidine triphosphate + PA(18:0/16:0) => Pyrophosphate + CDP-DG(18:0/16:0); enzyme: Phosphatidate cytidylyltransferase (Cds2); EC 2.7.7.41
6. CDP-DG(18:0/16:0) + Glycerol 3-phosphate => Cytidine monophosphate + PGP(18:0/16:0); enzyme: CDP-diacylglycerol--glycerol-3-phosphate 3-phosphatidyltransferase (Pgs1); EC 2.7.8.5
7. Water + PGP(18:0/16:0) => PG(18:0/16:0) + Phosphate; enzyme: Phosphatidylglycerophosphatase and protein-tyrosine phosphatase 1 (Ptpmt1)
8. CDP-DG(18:1(9Z)/18:1(11Z)) + PG(18:0/16:0) => Cytidine monophosphate + CL(18:0/16:0/18:1(9Z)/18:1(11Z)); enzyme: Cardiolipin synthase (CMP-forming) (Crls1)

## Linked pathways
Glycolysis via Dihydroxyacetone phosphate